AGORA2 Aggregatibacter aphrophilus ATCC 33389: Glutamate metabolism
Organism: Aggregatibacter aphrophilus ATCC 33389
5 reactions and 9 genes.

reaction | equation | compartment | EC | gene rule | PMID
D-Glutamate hydro-lyase (cyclizing) | D-Glutamate <=> 5-Oxo-D-proline + H2O | cytosol | - | ATCC33389_RS06730 | -
glutamate racemase | D-Glutamate <=> L-glutamate | cytosol | 5.1.1.3 | (ATCC33389_RS08665 or WP_032995334.1) or (ATCC33389_RS00710 or dapF [WP_005702918.1]) | -
ATP:L-glutamate 1-phosphotransferase | ATP + L-glutamate + H+ <=> ADP + L-Glutamyl 1-phosphate | cytosol | - | ATCC33389_RS00845 or pgk [WP_032994752.1] | -
Glutamine Synthetase | ATP + L-glutamate + Ammonium => ADP + L-glutamine + H+ + phosphate | cytosol | 6.3.1.2 | ATCC33389_RS07040 | -
glutamate dehydrogenase (NADP) | L-glutamate + H2O + NADP+ <=> 2-Oxoglutarate + H+ + NADPH + Ammonium | cytosol | 1.4.1.4 | ATCC33389_RS07425 | -